Vitamin D metabolism in Homo sapiens
Subsystem of HealthyGEM (ssbio/Alveolar-Macrophage), a genome-scale metabolic model of Homo sapiens. It holds 25 reactions and 9 genes.

- provitamin D3 => vitamin D3 in the cytosol. MAR02114, no gene assigned.
- H+ + NADPH + O2 + vitamin D3 => calcidiol + H2O + NADP+ in the cytosol. calciol,NADPH-hemoprotein reductase:oxygen oxidoreductase (25-hydroxylating) (EC 1.14.13.159), encoded by CYP2R1. PMID 15465040, 7937829.
- calcidiol + H+ + NADPH + O2 => calcitriol + H2O + NADP+ in the cytosol. calcidiol,adrenodoxin:oxygen oxidoreductase (1-hydroxylating) (EC 1.14.13.13), encoded by LRP2 and CUBN and CYP27B1 and GC. PMID 11856765, 12855575.
- calcidiol + H+ + NADPH + O2 => 23s,25-dihydroxyvitamin D3 + H2O + NADP+ in the cytosol. MAR02129 (EC 1.14.13.-), encoded by COQ6 or CYP2E1. PMID 11012668.
- 23s,25-dihydroxyvitamin D3 + H+ + NADH + O2 => 23S,25,26-trihydroxyvitamin D3 + H2O + NAD+ in the cytosol. MAR02131 (EC 1.14.13.-), encoded by COQ6 or CYP2E1. PMID 11012668.
- 23S,25,26-trihydroxyvitamin D3 + O2 => 25-hydroxyvitamin D3-26,23-lactol + H2O2 in the cytosol. MAR02133 (EC 1.14.13.-), encoded by COQ6 or CYP2E1. PMID 11012668.
- 25-hydroxyvitamin D3-26,23-lactol + O2 => 25-hydroxyvitamin D3-26,23-lactone + H2O2 in the cytosol. MAR02135 (EC 1.14.13.-), encoded by COQ6 or CYP2E1. PMID 11012668.
- calcidiol + H+ + NADPH + O2 => (24R)-24,25-dihydroxycalciol + H2O + NADP+ in the cytosol. MAR02137 (EC 1.14.13.126), encoded by CYP24A1. PMID 12466393, 12485911.
- (24R)-24,25-dihydroxycalciol + H+ + NADH + O2 => calcitetrol + H2O + NAD+ in the cytosol. MAR02139 (EC 1.14.13.126), encoded by CYP24A1.
- calcitetrol + H+ + NADPH + O2 => 24-oxo-1alpha,25-dihydroxyvitamin D3 + 2 H2O + NADP+ in the cytosol. MAR02142 (EC 1.14.13.-), encoded by COQ6 or CYP2E1.
- 24-oxo-1alpha,25-dihydroxyvitamin D3 + H+ + NADPH + O2 => 24-oxo-1alpha,23,25-trihydroxyvitamin D3 + H2O + NADP+ in the cytosol. MAR02144 (EC 1.14.13.-), encoded by COQ6 or CYP2E1. PMID 11012668.
- H+ + NADPH + O2 + vitamin D3 => calcidiol + H2O + NADP+ in the mitochondria. calciol,NADPH-hemoprotein reductase:oxygen oxidoreductase (25-hydroxylating) (EC 1.14.13.-), encoded by CYP2E1 or CYP27A1. PMID 7937829.
- 23s,25-dihydroxyvitamin D3 + H2O + NADP+ <=> calcidiol + H+ + NADPH + O2 in the mitochondria. MAR02130 (EC 1.14.13.-), encoded by COQ6 or CYP2E1. PMID 11012668.
- calcidiol + H+ + NADPH + O2 => (24R)-24,25-dihydroxycalciol + H2O + NADP+ in the mitochondria. MAR02138 (EC 1.14.13.126), encoded by CYP24A1. PMID 12466393, 12485911.
- (24R)-24,25-dihydroxycalciol + H+ + NADH + O2 => calcitetrol + H2O + NAD+ in the mitochondria. MAR02140 (EC 1.14.13.126), encoded by CYP24A1.
- calcitetrol + H+ + NADPH + O2 => 24-oxo-1alpha,25-dihydroxyvitamin D3 + 2 H2O + NADP+ in the mitochondria. MAR02143 (EC 1.14.13.-), encoded by COQ6 or CYP2E1.
- 24-oxo-1alpha,25-dihydroxyvitamin D3 + H+ + NADPH + O2 => 24-oxo-1alpha,23,25-trihydroxyvitamin D3 + H2O + NADP+ in the mitochondria. MAR02145 (EC 1.14.13.-), encoded by COQ6 or CYP2E1. PMID 11012668.
- (24R)-24,25-dihydroxycalciol + H+ + NADH + O2 => 23S,25,26-trihydroxyvitamin D3 + H2O + NAD+ in the mitochondria. MAR02767 (EC 3.4.24.16), encoded by CYP24A1. PMID 11012668.
- 23S,25,26-trihydroxyvitamin D3 + O2 => 25-hydroxyvitamin D3-26,23-lactol + H2O2 in the mitochondria. MAR02134 (EC 1.14.13.-), encoded by COQ6 or CYP2E1. PMID 11012668.
- 25-hydroxyvitamin D3-26,23-lactol + O2 => 25-hydroxyvitamin D3-26,23-lactone + H2O2 in the mitochondria. MAR02136 (EC 1.14.13.-), encoded by COQ6 or CYP2E1. PMID 11012668.
- calcidiol + H+ + NADPH + O2 => calcitriol + H2O + NADP+ in the mitochondria. calcidiol,adrenodoxin:oxygen oxidoreductase (1-hydroxylating), encoded by LRP2 and CUBN and CYP27B1 and GC.
- 23s,25-dihydroxyvitamin D3 + H+ + NADH + O2 => 23S,25,26-trihydroxyvitamin D3 + H2O + NAD+ in the mitochondria. MAR02132 (EC 1.14.13.-), encoded by COQ6 or CYP2E1. PMID 11012668.
- H+ + NADPH + O2 + vitamin D2 => 25-hydroxyvitamin D2 + H2O + NADP+ in the mitochondria. MAR07996 (EC 1.14.13.15), encoded by CYP27A1.
- 25-hydroxyvitamin D2 + H+ + NADPH + O2 => 24R,25-dihyoxyvitamin D2 + H2O + NADP+ in the mitochondria. MAR07999 (EC 1.14.13.126), encoded by CYP24A1.
- 25-hydroxyvitamin D2 + H+ + NADPH + O2 => 1-alpha,25-dihydroxyvitamin D2 + H2O + NADP+ in the mitochondria. MAR08004, encoded by LRP2 and CUBN and CYP27B1 and GC.